curacin A biosynthesis in an organism or community that the file does not name
Subsystem of akk_GCF_018847155.1 (Zhangjyfree/fast-mic-manuscript), a genome-scale metabolic model of an organism or community that the file does not name. It holds 3 reactions and 3 genes.

1. malonyl-CoA carboxy-lyase (acetyl-CoA-forming), EC 4.1.1.9
   H+ + Malonyl-CoA => CO2 + Acetyl-CoA  (cytosol)
   Genes: NZ_CP072024_1_376
   KEGG R00233; MetaNetX MNXR101412

2. Methylmalonyl-CoA carboxy-lyase, EC 4.1.1.9
   Methylmalonyl-CoA => CO2 + Propionyl-CoA  (cytosol)
   Genes: (NZ_CP072024_1_267 and NZ_CP072024_1_270) or NZ_CP072024_1_376
   KEGG R05373; MetaNetX MNXR109524

3. methylmalonyl-CoA carboxy-lyase, EC 4.1.1.9
   H+ + L-methylmalonyl-CoA => CO2 + Propionyl-CoA  (cytosol)
   Genes: (NZ_CP072024_1_267 and NZ_CP072024_1_270) or NZ_CP072024_1_376

Genes: NZ_CP072024_1_376, NZ_CP072024_1_267, NZ_CP072024_1_270